One subsystem of AGORA2 Escherichia coli KTE3, a genome-scale metabolic model of Escherichia coli KTE3, version 2.01: 19 reactions and 12 genes.

reaction | equation | compartment | EC | gene rule | PMID
8-amino-7-oxononanoate synthase | L-alanine + proton + Pimeloyl-CoA ⇌ 8-Amino-7-oxononanoate + Carbon dioxide + Coenzyme A | cytosol | 2.3.1.47 | - | -
adenosylmethionine-8-amino-7-oxononanoate transaminase | 8-Amino-7-oxononanoate + S-Adenosyl-L-methionine ⇌ S-Adenosyl-4-methylthio-2-oxobutanoate + 7,8-Diaminononanoate | cytosol | 2.6.1.62 | 1169316.3.1459.peg | -
dethiobiotin synthase | ATP + Carbon dioxide + 7,8-Diaminononanoate → ADP + Dethiobiotin + 3 proton + hydrogenphosphate | cytosol | 6.3.3.3 | 1169316.3.1463.peg or 1169316.3.2361.peg | -
Biotin synthase | S-Adenosyl-L-methionine + Dethiobiotin + Sulfur → Biotin + 5-Deoxyadenosine + proton + L-methionine | cytosol | 2.8.1.6 | 1169316.3.1460.peg | -
Biotin-amide amidohydrolase | Biotin amide + Water ⇌ Biotin + Ammonium | cytosol | - | WP_001298411.1 or WAU_RS00745 | -
Biotin sulfoxide reductase | d-biotin d-sulfoxide + proton + Nicotinamide adenine dinucleotide - reduced → Biotin + Water + Nicotinamide adenine dinucleotide | cytosol | 1.-.-.- | WAU_RS02790 | -
Biotin sulfoxide reductase | d-biotin d-sulfoxide + proton + Nicotinamide adenine dinucleotide phosphate - reduced → Biotin + Water + Nicotinamide adenine dinucleotide phosphate | cytosol | 1.-.-.- | WAU_RS02790 | -
biotin-carboxyl-carrier-protein:carbon-dioxide ligase (ADP-forming) | Holocarboxylase (biotin covalent bound to Lys residue of apoC) + ATP + Bicarbonate → ADP + Carboxybiotin-carboxyl-carrier protein + proton + hydrogenphosphate | cytosol | - | (unknown gene and WAU_RS04345 and WAU_RS00660 and WAU_RS04340) or WP_000815578.1 | -
Biotinidase (Biotin) | Biocytin + Water → Biotin + L-lysine | cytosol | 3.5.1.12 | WAU_RS00745 or WP_001298411.1 | -
Malonyl-CoA methyltransferase BioC | S-Adenosyl-L-methionine + Malonyl-CoA → S-Adenosyl-L-homocysteine + Malonyl-CoA methyl ester | cytosol | 2.1.1.197 | - | -
Malonyl-CoA condensation catalyzed by FabH | proton + Malonyl-[acyl-carrier protein] + Malonyl-CoA methyl ester → 3-ketoglutaryl-ACP methyl ester + Carbon dioxide + Coenzyme A | cytosol | - | - | -
3-ketoacyl-ACP-reductase (FabG) | 3-ketoglutaryl-ACP methyl ester + proton + Nicotinamide adenine dinucleotide phosphate - reduced → 3-hydroxyglutaryl-ACP methyl ester + Nicotinamide adenine dinucleotide phosphate | cytosol | - | - | -
3-hydroxyacyl-ACP-dehydratase (FabZ) | 3-hydroxyglutaryl-ACP methyl ester → Enoylglutaryl-ACP methyl ester + Water | cytosol | - | - | -
Enoyl-ACP-reductase (FabI) | Enoylglutaryl-ACP methyl ester + proton + Nicotinamide adenine dinucleotide phosphate - reduced → Glutaryl-ACP methyl ester + Nicotinamide adenine dinucleotide phosphate | cytosol | - | - | -
Glutaryl-ACP condensation catalyzed by FabB or FabF | Glutaryl-ACP methyl ester + proton + Malonyl-[acyl-carrier protein] → 3-ketopimeloyl-ACP methyl ester + acyl carrier protein + Carbon dioxide | cytosol | - | - | -
3-ketoacyl-ACP-reductase (FabG) | 3-ketopimeloyl-ACP methyl ester + proton + Nicotinamide adenine dinucleotide phosphate - reduced → 3-hydroxypimeloyl-ACP methyl ester + Nicotinamide adenine dinucleotide phosphate | cytosol | - | - | -
3-hydroxyacyl-ACP-dehydratase (FabZ) | 3-hydroxypimeloyl-ACP methyl ester → Enoylpimeloyl-ACP methyl ester + Water | cytosol | - | - | -
Enoyl-ACP-reductase (FabI) | Enoylpimeloyl-ACP methyl ester + proton + Nicotinamide adenine dinucleotide phosphate - reduced → Nicotinamide adenine dinucleotide phosphate + Pimeloyl-ACP methyl ester | cytosol | - | - | -
Cleavage of ester from pimeloyl-ACP methyl ester (BioH) | Water + Pimeloyl-ACP methyl ester → proton + methanol + Pimeloyl-ACP | cytosol | 3.1.1.85 | 1169316.3.4345_4.peg | -

Subsystem: Biotin metabolism